One subsystem of Model Exported from COBRA Toolbox (emilpaulitz/PCM), a genome-scale metabolic model of Arabidopsis thaliana: 5 reactions and 2 genes.

- Violaxanthin <-> neoxanthin in the chloroplast. violaxanthin-neoxanthin isomerase (epoxide-opening) (EC 5.3.99.9), no gene assigned.
- neoxanthin <-> 9'-cis-Neoxanthin in the chloroplast. rxn04758 (EC 1.14.15.24), no gene assigned.
- O2, oxygen + 9'-cis-Neoxanthin <-> Xanthoxin + C25-Allenic-apo-aldehyde in the chloroplast. 9'-cis-Neoxanthin:9-cis-epoxycarotenoid dioxygenase (EC 1.13.11.51), encoded by LOC115697757 or LOC115706646.
- Xanthoxin [chloroplast] -> Xanthoxin [cytosol]. Xanthoxin transporter, precursor for ABA production, no gene assigned. 10.1073/pnas.2502160122
Boundary reactions, chloroplast, leaves the system: C25-Allenic-apo-aldehyde.

Genes: LOC115697757, LOC115706646

Subsystem: ABA precursors